ArabidopsisCoreModel (emilpaulitz/PCM): GMP synthesis
Organism: Arabidopsis thaliana
3 reactions and 4 genes.

1. AMP deaminase, EC 3.5.4.6
   H+ + H2O + Adenosine 5-phosphate -> Ammonia + Inosine 5'phosphate  (cytosol)
   Genes: FAC1

2. IMP dehydrogenase, EC 1.1.1.205
   H2O + NAD+ + Inosine 5'phosphate -> NADH + Xanthosine 5-phosphate  (cytosol)
   Genes: AT1G79470 or AT1G16350

3. GMP synthase, EC 6.3.5.2
   ATP + H2O + L-Glutamine + Xanthosine 5-phosphate -> H+ + Diphosphate + Adenosine 5-phosphate + L-Glutamate + Guanosine 5-phosphate  (cytosol)
   Genes: AT1G63660